pentose phosphate pathway (oxidative branch) I in an organism or community that the file does not name
Subsystem of GCA_014931415.1 (dienerlab/2026_strain_course), a genome-scale metabolic model of an organism or community that the file does not name. It holds 6 reactions and 3 genes.

- NADP + D-glucose-6-phosphate ⇌ H+ + NADPH + 6-phospho-D-glucono-1-5-lactone in the cytosol. D-glucose-6-phosphate:NADP+ 1-oxidoreductase (EC 1.1.1.49), encoded by CP063121_1_373.
- H2O + 6-phospho-D-glucono-1-5-lactone → H+ + 6-Phospho-D-gluconate in the cytosol. 6-Phospho-D-glucono-1,5-lactone lactonohydrolase (EC 3.1.1.31), encoded by CP063121_1_374.
- NADP + 6-Phospho-D-gluconate → CO2 + NADPH + D-Ribulose5-phosphate in the cytosol. 6-Phospho-D-gluconate:NADP+ 2-oxidoreductase (decarboxylating) (EC 1.1.1.44), encoded by CP063121_1_379.
- NAD + 6-Phospho-D-gluconate → CO2 + NADH + D-Ribulose5-phosphate in the cytosol. rxn11040 (EC 1.1.1.44), encoded by CP063121_1_379.
- NADP + beta-D-Glucose 6-phosphate ⇌ H+ + NADPH + 6-phospho-D-glucono-1-5-lactone in the cytosol. beta-D-Glucose-6-phosphate:NADP+ 1-oxoreductase (EC 1.1.1.49), encoded by CP063121_1_373.
- NADP + 6-O-phosphonato-alpha-D-glucopyranose ⇌ H+ + NADPH + 6-phospho-D-glucono-1-5-lactone in the cytosol. D-glucose-6-phosphate:NADP+ 1-oxidoreductase (EC 1.1.1.49), encoded by CP063121_1_373.

Genes: CP063121_1_373, CP063121_1_379, CP063121_1_374